# Nucleotide excision repair - Listeria monocytogenes La111 (serotype 1/2a)
KEGG pathway lmoe03420
Organism: Listeria monocytogenes La111 (serotype 1/2a) (Prokaryotes > Bacteria > Bacilli > Listeria)
Genes are placed on KEGG's reference pathway by orthology. The organism may not use every step.
Class: Genetic Information Processing > Replication and repair

Nucleotide excision repair (NER) is a mechanism to recognize and repair bulky DNA damage caused by compounds, environmental carcinogens, and exposure to UV-light. In humans hereditary defects in the NER pathway are linked to at least three diseases: xeroderma pigmentosum (XP), Cockayne syndrome (CS), and trichothiodystrophy (TTD). The repair of damaged DNA involves at least 30 polypeptides within two different sub-pathways of NER known as transcription-coupled repair (TCR-NER) and global genome repair (GGR-NER). TCR refers to the expedited repair of lesions located in the actively transcribed strand of genes by RNA polymerase II (RNAP II). In GGR-NER the first step of damage recognition involves XPC-hHR23B complex together with XPE complex (in prokaryotes, uvrAB complex). The following steps of GGR-NER and TCR-NER are similar.

Genes
BN418_2110: DNA ligase [K01972; EC 6.5.1.2]
BN418_2945: excinuclease ABC subunit A [K03701]
BN418_2946: excinuclease ABC subunit B [K03702]
BN418_1456: excinuclease ABC subunit C [K03703]
BN418_0225: Transcription-repair-coupling factor [K03723; EC 5.6.2.4]
BN418_0162: ATP-dependent DNA helicase Ta0057 [K10844; EC 5.6.2.3]
